One subsystem of AGORA2 Klebsiella pneumoniae UHKPC26, a genome-scale metabolic model of Klebsiella pneumoniae UHKPC26, version 2.01: 15 reactions and 23 genes.
Reactions are grouped by the subsystem they have in other AGORA2 strains.

reaction | equation | compartment | EC | gene rule | PMID
4-amino-5-hydroxymethyl-2-methylpyrimidine synthetase | 5-amino-1-(5-phospho-D-ribosyl)imidazole + Water => 4-Amino-5-hydroxymethyl-2-methylpyrimidine + glycolaldehyde + 0.5 O2 + hydrogenphosphate | cytoplasm | - | HK34_RS22280 | -
hydroxymethylpyrimidine kinase (ATP) | 4-Amino-5-hydroxymethyl-2-methylpyrimidine + ATP => 4-Amino-2-methyl-5-phosphomethylpyrimidine + ADP + proton | cytoplasm | 2.7.1.49 | HK34_RS14760 | -
phosphomethylpyrimidine kinase | 4-Amino-2-methyl-5-phosphomethylpyrimidine + ATP => 2-Methyl-4-amino-5-hydroxymethylpyrimidine diphosphate + ADP | cytoplasm | 2.7.4.7 | 1284816.3.2377_18.peg | -
thiamine-phosphate diphosphorylase | 2-Methyl-4-amino-5-hydroxymethylpyrimidine diphosphate + 4-Methyl-5-(2-phosphoethyl)-thiazole + proton => Diphosphate + Thiamin monophosphate | cytoplasm | 2.5.1.3 | HK34_RS22275 | -
Thiamin Phosphatase | Water + Thiamin monophosphate => hydrogenphosphate + Thiamin | cytoplasm | 3.1.3.1, 3.1.3.100, 3.1.3.2 | WP_002911505.1 | -
thiamine kinase | ATP + Thiamin => ADP + proton + Thiamin monophosphate | cytoplasm | 2.7.1.89 | HK34_RS03290 or WP_004150819.1 or WP_004146797.1 | -
thiamine-phosphate kinase | ATP + Thiamin monophosphate => ADP + Thiamine diphosphate | cytoplasm | 2.7.4.16 | HK34_RS07265 or WP_002891357.1 | -
Thiamine-phosphate diphosphorylase | 2-Methyl-4-amino-5-hydroxymethylpyrimidine diphosphate + 4-Methyl-5-[2-(phosphonooxy)ethyl]-1,3-thiazole-2-carboxylate + 2 proton <=> Carbon dioxide + Diphosphate + Thiamin monophosphate | cytoplasm | - | 1284816.3.872_5.peg | -
thiaminase | Water + Thiamin => 4-Amino-5-hydroxymethyl-2-methylpyrimidine + 4-Methyl-5-(2-hydroxyethyl)-thiazole + proton | cytoplasm | 3.5.99.2 | WP_002894749.1 or WP_004151545.1 or HK34_RS17435 | -
hydroxyethylthiazole kinase | 4-Methyl-5-(2-hydroxyethyl)-thiazole + ATP => 4-Methyl-5-(2-phosphoethyl)-thiazole + ADP + proton | cytoplasm | 2.7.1.50 | WP_004151131.1 or HK34_RS14765 | -
4-amino-2-methyl-5-phosphomethylpyrimidine synthetase | 5-amino-1-(5-phospho-D-ribosyl)imidazole + Water + Nicotinamide adenine dinucleotide => 4-Amino-2-methyl-5-phosphomethylpyrimidine + 2 Formate + 3 proton + Nicotinamide adenine dinucleotide - reduced | cytoplasm | - | - | -
4-amino-2-methyl-5-phosphomethylpyrimidine synthetase | 5-amino-1-(5-phospho-D-ribosyl)imidazole + S-Adenosyl-L-methionine => 4-Amino-2-methyl-5-phosphomethylpyrimidine + carbon monoxide + 5-Deoxyadenosine + Formate + 2 proton + L-methionine | cytoplasm | - | 1284816.3.871_16.peg | -
tRNA uracil 4-sulfurtransferase | Adenylyl-[ThiS protein] + S-sulfanylcysteine-[IscS protein] + Nicotinamide adenine dinucleotide phosphate - reduced <=> AMP + HS-[IscS protein] + Nicotinamide adenine dinucleotide phosphate + Thiocarboxy-[ThiS protein] | cytoplasm | - | 1284816.3.3876_15.peg | -
Thiazole synthase | 1-deoxy-D-xylulose 5-phosphate + Iminoglycine + Thiocarboxy-[ThiS protein] <=> 2-[(2R,5Z)-2-Carboxy-4-methylthiazol-5(2H)-ylidene]ethyl phosphate + 2 Water + proton + [ThiS protein] | cytoplasm | - | 1284816.3.875.peg | -
thiazole phosphate synthesis | ATP + L-cysteine + 1-deoxy-D-xylulose 5-phosphate + L-tyrosine => 4-Hydroxy-benzyl alcohol + 4-Methyl-5-(2-phosphoethyl)-thiazole + L-alanine + AMP + Carbon dioxide + Water + proton + Diphosphate | cytoplasm | - | unknown gene and (HK34_RS22265 or WP_002884183.1) and HK34_RS22270 and unknown genes and HK34_RS22260 | -

Subsystem: Thiamine metabolism